Fatty acid elongation in Lactococcus lactis subsp. lactis (strain KF147)
Subsystem of Path2Models BMID000000141662, a genome-scale metabolic model of Lactococcus lactis subsp. lactis (strain KF147). It holds 2 reactions and 3 genes.
The model assigns no subsystems; reactions are grouped by the KEGG pathway of their KEGG reaction, so a group may be only a fragment of its pathway. Arrows are two-way because the pipeline did not curate directions.

reaction | equation | compartment | EC | gene rule | PMID
butanoyl-CoA:acetyl-CoA C-butanoyltransferase | CoA + 3-oxohexanoyl-CoA <=> acetyl-CoA(4-) + butanoyl-CoA | intracellular | 2.3.1.155, 2.3.1.16, 2.3.1.9 | LLKF_1695 or LLKF_1956 | -
Palmitoyl-CoA hydrolase | H2O + palmitoyl-CoA <=> H(+) + palmitate + CoA | intracellular | 3.1.2.2, 3.1.2.22 | LLKF_1293 | -